Path2Models BMID000000142081: Aflatoxin biosynthesis
Organism: secondary endosymbiont of Heteropsylla cubana
1 reaction and 4 genes.
The model assigns no subsystems; reactions are grouped by the KEGG pathway of their KEGG reaction, so a group may be only a fragment of its pathway. Arrows are two-way because the pipeline did not curate directions.

1. Acetyl-CoA:carbon-dioxide ligase (ADP-forming), EC 6.4.1.2
   H(+) + malonyl-CoA(5-) + ADP + phosphate ⇌ acetyl-CoA(4-) + ATP + bicarbonate  (intracellular)
   Genes: A35E_00039 or A35E_00040 or A35E_00169 or A35E_00511
   KEGG R00742